One subsystem of EMBL GEMs Cardiobacterium valvarum F0432, a genome-scale metabolic model of Cardiobacterium valvarum F0432: 15 reactions and 10 genes.
The model file names no subsystems; reactions are grouped by the subsystem or pathway that their identifiers have in BiGG, VMH, KEGG or MetaCyc, so a group may be only a fragment of its pathway.

1. S-adenosylhomocysteine nucleosidase, EC 3.2.2.9
   S-Adenosyl-L-homocysteine + H2O → Adenine + S-Ribosyl-L-homocysteine  (cytosol)
   Genes: WP_006985870.1

2. S-ribosylhomocysteine cleavage enzyme, EC 4.4.1.21
   S-Ribosyl-L-homocysteine → 4,5-dihydroxy-2,3-pentanedione + L-Homocysteine  (cytosol)
   Genes: WP_006986300.1

3. 4,5-dihydroxy-2,3-pentanedione cyclization (spontaneous)
   4,5-dihydroxy-2,3-pentanedione → H2O + 4-hydroxy-5-methyl-3(2H)-furanone  (cytosol)
   Genes: none (spontaneous)

4. Methionine synthase, EC 2.1.1.13
   5-Methyltetrahydrofolate + L-Homocysteine → H+ + L-Methionine + 5,6,7,8-Tetrahydrofolate  (cytosol)
   Genes: WP_006985342.1

5. Methionine adenosyltransferase, EC 2.5.1.6
   ATP + H2O + L-Methionine → S-Adenosyl-L-methionine + Phosphate + Diphosphate  (cytosol)
   Genes: WP_006984383.1

6. Methionine g lyase, EC 4.4.1.11
   H2O + L-Methionine → 2-Oxobutanoate + Ammonium + Methanethiol  (cytosol)
   Genes: WP_040389260.1

7. Methionine oxidation (spontaneous)
   Hydrogen peroxide + L-Methionine → H2O + L-Methionine Sulfoxide  (cytosol)
   Genes: none (spontaneous)

8. L-methionine-S-oxide reductase, EC 1.8.4.14
   L-Methionine Sulfoxide + Reduced thioredoxin → H2O + L-Methionine + Oxidized thioredoxin  (cytosol)
   Genes: WP_006985605.1

9. Methionine oxidation 2 (spontaneous)
   Hydrogen peroxide + L-Methionine → H2O + L-methionine-R-sulfoxide  (cytosol)
   Genes: none (spontaneous)

10. L-methionine-R-sulfoxide reductase, EC 1.8.4.14
   L-methionine-R-sulfoxide + Reduced thioredoxin → H2O + L-Methionine + Oxidized thioredoxin  (cytosol)
   Genes: WP_006985605.1

11. METS, EC 2.1.1.13
   5-Methyltetrahydrofolate + L-Homocysteine → L-Methionine + 5,6,7,8-Tetrahydrofolate  (cytosol)
   Genes: WP_006985342.1

12. Cystathionine b-lyase, EC 4.4.1.8
   L-Cystathionine + H2O → L-Homocysteine + Ammonium + Pyruvate  (cytosol)
   Genes: WP_006985927.1

13. Homoserine O trans acetylase, EC 2.3.1.31
   Acetyl-CoA + L-Homoserine ⇌ CoA + O Acetyl L homoserine  (cytosol)
   Genes: WP_006986249.1

14. O acetylhomoserine  thiol  lyase, EC 2.5.1.49
   Hydrogen sulfide + O Acetyl L homoserine → Acetate + H+ + L-Homocysteine  (cytosol)
   Genes: WP_006986335.1

15. Homoserine O-succinyltransferase, EC 2.3.1.46
   L-Homoserine + Succinyl-CoA → CoA + O-Succinyl-L-homoserine  (cytosol)
   Genes: WP_040389281.1

Genes: WP_006985870.1, WP_006986335.1, WP_006985927.1, WP_006986249.1, WP_040389281.1, WP_006984383.1, WP_040389260.1, WP_006985342.1, WP_006985605.1, WP_006986300.1

Subsystem: Methionine Metabolism